Glyoxylate and dicarboxylate metabolism in Acinetobacter baumannii UMB001
Subsystem of AGORA2 Acinetobacter baumannii UMB001, a genome-scale metabolic model of Acinetobacter baumannii UMB001, version 2.01. It holds 14 reactions and 18 genes.

1. formamidase, EC 3.5.1.49
   Formamide + H2O -> Formate + Ammonium  (cytosol)

2. Formate Dehydrogenase, EC 1.2.1.2
   Formate + NAD+ -> CO2 + NADH  (cytosol)
   Genes: UMB001_RS0100935 or UMB001_RS0100930

3. glu-L[c]:ferredoxin oxidoreductase (transaminating), EC 1.4.7.1
   Oxidized ferredoxin + 2 L-glutamate <-> 2-Oxoglutarate + Reduced ferredoxin + L-glutamine  (cytosol)
   Genes: 933263.3.3290_5.peg

4. Glyoxylate synthase, reversible, EC 2.3.3.9
   CoA + H+ + L-malate <-> Acetyl-CoA + glyoxylate + H2O  (cytosol)
   Genes: 933263.3.1264_45.peg

5. Glyoxylate Oxidase
   glyoxylate + H2O + NAD+ -> 2 H+ + NADH + oxalate(2-)  (cytosol)
   Genes: UMB001_RS0101795 or UMB001_RS0111480 or UMB001_RS0117900 or UMB001_RS0100155 or UMB001_RS0102715 or UMB001_RS0119670 or UMB001_RS0117295 or UMB001_RS0107260

6. Glycolate dehydrogenase (NAD), EC 1.1.1.26
   glyoxylate + H+ + NADH -> glycolate + NAD+  (cytosol)
   Genes: UMB001_RS0104170 and UMB001_RS0104170

7. Glycolate Dehydrogenase (NADP), EC 1.1.1.79
   glyoxylate + H+ + NADPH -> glycolate + NADP+  (cytosol)
   Genes: UMB001_RS0104170 and UMB001_RS0104170

8. hydroxypyruvate isomerase, EC 5.3.1.22
   3-hydroxypyruvate <-> 2-Hydroxy-3-oxopropanoate  (cytosol)
   Genes: UMB001_RS0110590

9. tartronate semialdehyde reductase irreversible
   2-Hydroxy-3-oxopropanoate + H+ + NADH -> D-glycerate + NAD+  (cytosol)
   Genes: UMB001_RS0113350

10. (R,R)-tartrate carboxy-lyase (D-glycerate-forming), EC 4.1.1.73
   H+ + L-tartrate <-> CO2 + D-glycerate  (cytosol)
   Genes: UMB001_RS0116175 and UMB001_RS0116175

11. tartronate semialdehyde reductase, NADP, EC 1.1.1.60
   2-Hydroxy-3-oxopropanoate + H+ + NADPH <-> D-glycerate + NADP+  (cytosol)
   Genes: UMB001_RS0113350

12. Phosphoglycolate Phosphatase, EC 3.1.3.18
   2-phosphonatoglycolate(3-) + H2O -> glycolate + phosphate  (cytosol)
   Genes: UMB001_RS0101675 or UMB001_RS0105035

13. tartrate dehydrogenase, EC 1.1.1.93
   NAD+ + L-tartrate <-> H+ + NADH + Oxaloglycolate  (cytosol)
   Genes: UMB001_RS0116175 and UMB001_RS0116175

14. meso-Tartaric acid:NAD+ oxidoreductase, EC 1.1.1.93
   NAD+ + meso-Tartrate <-> H+ + NADH + Oxaloglycolate  (cytosol)
   Genes: UMB001_RS0116175 and UMB001_RS0116175

Genes: UMB001_RS0100935, UMB001_RS0100930, 933263.3.3290_5.peg, UMB001_RS0101795, UMB001_RS0111480, UMB001_RS0117900, UMB001_RS0100155, UMB001_RS0102715, UMB001_RS0119670, UMB001_RS0117295, UMB001_RS0107260, 933263.3.1264_45.peg, UMB001_RS0104170, UMB001_RS0110590, UMB001_RS0101675, UMB001_RS0105035, UMB001_RS0116175, UMB001_RS0113350